One subsystem of agita_genomic (mishakula-group/Dechloromonas_agitata_GSM), a genome-scale metabolic model of an organism or community that the file does not name: 7 reactions and 4 genes.
The model file names no subsystems; reactions are grouped by the subsystem or pathway that their identifiers have in BiGG, VMH, KEGG or MetaCyc, so a group may be only a fragment of its pathway.

1. Inorganic phosphate transporter
   H+ [agitata_p] + Phosphate [agitata_p] + 0.01 agitata_PIt2m upper bound [fraction_reaction] ⇌ H+0 [agitata_c] + Phosphate0 [agitata_c] + 0.01 agitata_PIt2m lower bound [fraction_reaction]
   Genes: agitata_NZ_KI912532_1_227622_229166 or agitata_NZ_KI912532_1_2662554_2664074 or agitata_NZ_KI912532_1_3410061_3409099

2. Lysine transporter
   H+0 [agitata_e] + L-Lysine0 [agitata_e] + 0.01 agitata_LYSt2m upper bound [fraction_reaction] ⇌ H+0 [agitata_c] + L-Lysine0 [agitata_c] + 0.01 agitata_LYSt2m lower bound [fraction_reaction]
   Genes: agitata_NZ_KI912532_1_1491536_1490001

3. TRANS-RXNBWI-115637.ce.maizeexp.TYR_TYR
   H+0 [agitata_e] + L-Tyrosine0 [agitata_e] + 0.01 agitata_TYRt2m upper bound [fraction_reaction] ⇌ H+0 [agitata_c] + L-Tyrosine0 [agitata_c] + 0.01 agitata_TYRt2m lower bound [fraction_reaction]

4. TRANS-RXNBWI-115637.ce.maizeexp.ASN_ASN
   L-Asparagine0 [agitata_e] + H+0 [agitata_e] + 0.01 agitata_ASNt2m upper bound [fraction_reaction] ⇌ L-Asparagine0 [agitata_c] + H+0 [agitata_c] + 0.01 agitata_ASNt2m lower bound [fraction_reaction]

5. TRANS-RXNBWI-115637.ce.maizeexp.GLY_GLY
   Glycine0 [agitata_e] + H+0 [agitata_e] + 0.01 agitata_GLYt2m upper bound [fraction_reaction] ⇌ Glycine0 [agitata_c] + H+0 [agitata_c] + 0.01 agitata_GLYt2m lower bound [fraction_reaction]

6. TRANS-RXNBWI-115637.ce.maizeexp.THR_THR
   H+0 [agitata_e] + L-Threonine0 [agitata_e] + 0.01 agitata_THRt2m upper bound [fraction_reaction] ⇌ H+0 [agitata_c] + L-Threonine0 [agitata_c] + 0.01 agitata_THRt2m lower bound [fraction_reaction]

7. TRANS-RXNBWI-115637.ce.maizeexp.SER_SER
   H+0 [agitata_e] + L-Serine0 [agitata_e] + 0.01 agitata_SERt2m upper bound [fraction_reaction] ⇌ H+0 [agitata_c] + L-Serine0 [agitata_c] + 0.01 agitata_SERt2m lower bound [fraction_reaction]

Subsystem: Transport, Mitochondrial